Cardiolipin Biosynthesis CL(14:0/14:0/22:0/a-25:0) (SMP0273480)

Organism: Mus musculus
Category: Metabolite Pathway / Metabolic

Summary
Cardiolipin (CL) is an important component of the inner mitochondrial membrane where it constitutes about 20% of the total lipid composition. It is essential for the optimal function of numerous enzymes that are involved in mitochondrial energy metabolism (Wikipedia). Cardiolipin biosynthesis occurs mainly in the mitochondria, but there also exists an alternative synthesis route for CDP-diacylglycerol that takes place in the endoplasmic reticulum. This second route may supplement this pathway. All membrane-localized enzymes are coloured dark green in the image. First, dihydroxyacetone phosphate (or glycerone phosphate) from glycolysis is used by the cytosolic enzyme glycerol-3-phosphate dehydrogenase [NAD(+)] to synthesize sn-glycerol 3-phosphate. Second, the mitochondrial outer membrane enzyme glycerol-3-phosphate acyltransferase esterifies an acyl-group to the sn-1 position of sn-glycerol 3-phosphate to form 1-acyl-sn-glycerol 3-phosphate (lysophosphatidic acid or LPA). Third, the enzyme 1-acyl-sn-glycerol-3-phosphate acyltransferase converts LPA into phosphatidic acid (PA or 1,2-diacyl-sn-glycerol 3-phosphate) by esterifying an acyl-group to the sn-2 position of the glycerol backbone. PA is then transferred to the inner mitochondrial membrane to continue cardiolipin synthesis. Fourth, magnesium-dependent phosphatidate cytidylyltransferase catalyzes the conversion of PA into CDP-diacylglycerol. Fifth, CDP-diacylglycerol--glycerol-3-phosphate 3-phosphatidyltransferase synthesizes phosphatidylglycerophosphate (PGP). Sixth, phosphatidylglycerophosphatase and protein-tyrosine phosphatase dephosphorylates PGP to form phosphatidylglycerol (PG). Last, cardiolipin synthase catalyzes the synthesis of cardiolipin by transferring a phosphatidyl group from a second CDP-diacylglycerol to PG. It requires a divalent metal cation cofactor.

References
PMID 3027100, PMID 3755721, PMID 3015943, PMID 1721057, PMID 16682971, PMID 16141072